# Mismatch repair - Vibrio cholerae O1 El Tor FJ147
KEGG pathway vcf03430
Organism: Vibrio cholerae O1 El Tor FJ147 (Prokaryotes > Bacteria > other Gammaproteobacteria > Vibrio)
The steps and any description are KEGG's general ones. This genome's genes are matched to them by orthology.
Class: Genetic Information Processing > Replication and repair

[Genes]
* IR04_07625: DNA mismatch repair protein MutS [K03555]
* IR04_06690: DNA mismatch repair protein MutL [K03572]
* IR04_08765: hypothetical protein [K03573]
* uvrD (IR04_05890): DNA-dependent helicase II [K03657; EC 5.6.2.4]
* IR04_11480: exonuclease I [K01141; EC 3.1.11.1]
* IR04_09225: exodeoxyribonuclease VII large subunit [K03601; EC 3.1.11.6]
* IR04_09810: exodeoxyribonuclease VII small subunit [K03602; EC 3.1.11.6]
* IR04_17165: ssDNA exonuclease RecJ [K07462; EC 3.1.-.-]
* IR04_08565: single-stranded DNA-binding protein [K03111]
* IR04_06955: single-stranded DNA-binding protein [K03111]
* dnaE (IR04_16365): DNA polymerase III subunit alpha [K02337; EC 2.7.7.7]
* IR04_04980: DNA polymerase III subunit beta [K02338; EC 2.7.7.7]
* IR04_10610: DNA polymerase III subunit gamma/tau [K02343; EC 2.7.7.7]
* holA (IR04_10115): DNA polymerase III subunit delta [K02340; EC 2.7.7.7]
* IR04_15215: DNA polymerase III subunit delta' [K02341; EC 2.7.7.7]
* IR04_08370: exonuclease [K02342; EC 2.7.7.7]
* IR04_06390: DNA polymerase III subunit epsilon [K02342; EC 2.7.7.7]
* IR04_11750: DNA polymerase III subunit epsilon [K02342; EC 2.7.7.7]
* IR04_16310: DNA polymerase III subunit epsilon [K02342; EC 2.7.7.7]
* IR04_17615: DNA polymerase III subunit chi [K02339; EC 2.7.7.7]
* IR04_08235: DNA polymerase III subunit psi [K02344; EC 2.7.7.7]
* ligA (IR04_10195): NAD-dependent DNA ligase LigA [K01972; EC 6.5.1.2]
* IR04_18210: DNA adenine methylase [K06223; EC 2.1.1.72]
